Others in Escherichia coli MP021561 2
Subsystem of AGORA2 Escherichia coli MP021561 2, a genome-scale metabolic model of Escherichia coli MP021561 2, version 2.01. It holds 6 reactions and 8 genes.

- L-Carnitinyl-CoA ⇌ crotonobetainyl-CoA + Water in the cytosol. Carnityl-CoA dehydratse (EC 4.2.1.149), encoded by WP_001295419.1 or ECMP0215612_RS02150. MetaNetX MNXR20191.
- 2,3-Dihydroxybenzoate + ATP + proton → (2,3-Dihydroxybenzoyl)adenylate + Diphosphate in the cytosol. 2,3-dihydroxybenzoate adenylate synthase (EC 2.7.7.58), encoded by ECMP0215612_RS05275. MetaNetX MNXR1543.
- L-Arginyl-Protein + Water + proton ⇌ Ammonium + Protein L-citrulline in the cytosol. Protein arginine iminohydrolase, encoded by ECMP0215612_RS04935.
- Nicotinamide adenine dinucleotide phosphate + Protein dithiol ⇌ proton + Nicotinamide adenine dinucleotide phosphate - reduced + Protein disulfide in the cytosol. NADPH protein-disulfide oxidoreductase, encoded by ECMP0215612_RS00690. MetaNetX MNXR7442.
- ATP + Dephospho-CoA + proton ⇌ Adenine + 2-(5-triphosphoribosyl)-3-dephospho-CoA in the cytosol. triphosphoribosyl-dephospho-CoA synthase, encoded by WP_001295473.1 or ECMP0215612_RS15700.
- Water + Peptide-L-methionine + Oxidized thioredoxin ⇌ Peptide-L-methionine (R)-S-oxide + Reduced thioredoxin in the cytosol. Peptide-methionine thioredoxin-disulfide S-oxidoreductase, encoded by ECMP0215612_RS11595. MetaNetX MNXR85179.

Genes: WP_001295419.1, ECMP0215612_RS02150, ECMP0215612_RS05275, ECMP0215612_RS04935, ECMP0215612_RS00690, WP_001295473.1, ECMP0215612_RS15700, ECMP0215612_RS11595